AGORA2 Bifidobacterium breve UCC2003 NCIMB8807: Urea cycle
Organism: Bifidobacterium breve UCC2003 NCIMB8807
7 reactions and 4 genes.

1. N-acetylglutamate synthase (ACGS), EC 2.3.1.1
   Acetyl-CoA + L-glutamate -> N-acetyl-L-glutamate(2-) + Coenzyme A + proton  (cytosol)
   Genes: 326426.4.739_19_1.peg or 326426.4.739_19_1.peg

2. Acetylornithine deacetylase, reversible (ACODAr), EC 3.5.1.14, 3.5.1.16
   N(2)-acetyl-L-ornithine + Water <-> Acetate + Ornithine  (cytosol)
   Genes: 326426.4.741.peg

3. ornithine carbamoyltransferase (OCBT), EC 2.1.3.3
   Carbamoyl phosphate + Ornithine <-> L-citrulline + proton + hydrogenphosphate  (cytosol)
   Genes: 326426.4.742_21.peg

4. Ornithine Decarboxylase (ORNDC), EC 4.1.1.17
   proton + Ornithine -> Carbon dioxide + Putrescine  (cytosol)

5. Spermidine Synthase (SPMS), EC 2.5.1.16
   S-Adenosylmethioninamine + Putrescine -> 5-Methylthioadenosine + proton + Spermidine  (cytosol)

6. N-acetyl-g-glutamyl-phosphate reductase (AGPR), EC 1.2.1.38
   2-acetamido-5-oxopentanoate + Nicotinamide adenine dinucleotide phosphate + hydrogenphosphate <-> N-acetyl-L-gamma-glutamyl phosphate(3-) + proton + Nicotinamide adenine dinucleotide phosphate - reduced  (cytosol)
   Genes: 326426.4.740.peg

7. L-Glutamate 5-Semialdehyde Dehydratase (Spontaneous) (G5SADs)
   L-Glutamate 5-semialdehyde -> 1-Pyrroline-5-carboxylate + Water + proton  (cytosol)

Genes: 326426.4.739_19_1.peg, 326426.4.741.peg, 326426.4.740.peg, 326426.4.742_21.peg